reduced_model_S29 (LewisLabUCSD/iCHO3K): SPHINGOLIPID METABOLISM
Organism: an organism or community that the file does not name
57 reactions and 103 genes.

- galactosyl glucosyl ceramide + udpgalactose -> proton + udp c9h11n2o12p2 + trihexosyl ceramide in the cytosol. Lactosylceramide 4-alpha-galactosyltransferase, encoded by A4galt.
- h2o + phytoceramide -> r total + phytosphingosine in the endoplasmic reticulum. Alkaline Ceramidase 3 (Acer3), encoded by Acer3.
- h2o + sulfatide galactocerebroside -> proton + sulfate + d-galactosyl-n-acylsphingosine in the lysosome. Arylsulfatase A, encoded by Arsa.
- h2o + d-galactosyl-n-acylsphingosine -> d-galactose + n-acylsphingosine in the lysosome. Galactocerebrosidase, encoded by Galc.
- h2o + n-acylsphingosine -> rtotal c + sphingosine cytosol in the lysosome. N-acylsphingosine amidohydrolase, encoded by Asah1.
- udp-n-acetyl-d-galactosamine + trihexosyl ceramide -> proton + udp c9h11n2o12p2 + globoside in the Golgi apparatus. Beta-1,3-galactosyltransferase 3, encoded by B3galnt1.
- udpgalactose + globoside -> proton + udp c9h11n2o12p2 + galactosylgloboside in the Golgi apparatus. Beta-1,3-galactosyltransferase 5, encoded by B3galt5.
- udp-n-acetyl-d-glucosamine + galactosylgloboside -> proton + udp c9h11n2o12p2 + glcnac-gal globoside in the Golgi apparatus. UDP-GlcNAc:betaGal beta-1,3-N-acetylglucosaminyltransferase 3, Golgi apparatus, encoded by Gcnt3 or LOC100760161 or LOC100764057.
- udpgalactose + glcnac-gal globoside -> proton + udp c9h11n2o12p2 + gal-glcnac-gal globoside in the Golgi apparatus. UDP-GlcNAc:betaGal beta-1,3-N-acetylglucosaminyltransferase 3, Golgi apparatus, encoded by B4galt1 or B4galt2 or B4galt3 or B4galt4.
- udp-n-acetyl-d-galactosamine + globoside -> proton + udp c9h11n2o12p2 + alpha galnac globoside in the Golgi apparatus. globoside alpha-1,3-N-acetylgalactosaminyltransferase 1, encoded by Gbgt1.
- udpgalactose + d-glucosyl-n-acylsphingosine -> proton + udp c9h11n2o12p2 + galactosyl glucosyl ceramide in the Golgi apparatus. UDP-GlcNac:Betagal Beta-1, 3-N-Acetylglucosaminyltransferase 3, Golgi Apparatus, encoded by B3gnt3.
- galactosyl glucosyl ceramide + cmp-n-acetylneuraminate -> proton + cmp c9h12n3o8p + alpha-n-acetylneuraminosyl-(2->3)-beta-d-galactosyl-(1->4)-beta-d-glucosylceramide(1-); gm3 in the Golgi apparatus. Lactosylceramide alpha-2,3-sialyltransferase, Golgi apparatus, encoded by St3gal5.
- cmp-n-acetylneuraminate + alpha-n-acetylneuraminosyl-(2->3)-beta-d-galactosyl-(1->4)-beta-d-glucosylceramide(1-); gm3 -> proton + cmp c9h12n3o8p + gd3 in the Golgi apparatus. Beta-galactoside alpha-2,3-sialyltransferase, encoded by St8sia1.
- acetyl-coa + gd3 -> coenzyme a + 9-o-acetylated gd3 in the Golgi apparatus. Ganglioside O-acetylation, encoded by Slc33a1.
- h2o + gd1b -> d-galactose + gd2 in the lysosome. Beta-Galactosidase, Lysosomal, encoded by Glb1.
- h2o + gd2 -> n-acetyl-d-galactosamine + gd3 in the lysosome. Hexosaminidase A, Lysosomal, encoded by (Hexa and LOC100756663) or LOC100756951 or LOC100766960.
- acetyl-coa + gd3 -> coenzyme a + 9-o-acetylated gd3 in the cytosol. Ganglioside O-acetylation, encoded by Slc33a1.
- acetyl-coa + gt3 -> coenzyme a + 9-o-acetylated gt3 in the cytosol. Ganglioside O-acetylation, encoded by Slc33a1.
- acetyl-coa + gt3 -> coenzyme a + 9-o-acetylated gt3 in the Golgi apparatus. Ganglioside O-acetylation, encoded by Slc33a1.
- h2o + d-glucosyl-n-acylsphingosine -> d-glucose + n-acylsphingosine in the cytosol. Glucosylceramidase, encoded by Gba1 or Gba2.
- atp c10h12n5o13p3 + n-acylsphingosine -> proton + adp c10h12n5o10p2 + ceramide 1-phosphate(2-) in the cytosol. Ceramide kinase, encoded by Cerk.
- proton + coenzyme a + n-acylsphingosine -> sphingosine cytosol + rtotal2coa c in the cytosol. Sphingosine N-Acyltransferase, encoded by Cers4 or Cers5 or Cers2 or Cers3 or Cers6 or Cers1.
- sphinganine c18h40no2 + rtotal2coa c -> proton + coenzyme a + dihydroceramide in the cytosol. Sphingosine N-Acyltransferase, encoded by Cers4 or Cers5 or Cers2 or Cers3 or Cers6 or Cers1.
- proton + o2 + nicotinamide adenine dinucleotide phosphate - reduced + dihydroceramide -> h2o + nicotinamide adenine dinucleotide phosphate + phytoceramide in the cytosol. Sphingolipid C-4 Hydroxylase (Des2), encoded by Degs2.
- proton + o2 + nicotinamide adenine dinucleotide phosphate - reduced + dihydroceramide -> h2o + nicotinamide adenine dinucleotide phosphate + phytoceramide-pool in the cytosol. HMR_0715, encoded by Degs2.
- proton + h2o + phytoceramide-pool -> r total 2 position + phytosphingosine in the cytosol. Phytoceramide Amidohydrolase, encoded by Acer3 or Asah1 or Acer1 or Acer2 or Asah2.
- proton + h2o + dihydroceramide <-> sphinganine c18h40no2 + r total 2 position in the cytosol. Ceramidase, encoded by Acer3 or Asah1 or Acer1 or Acer2 or Asah2.
- atp c10h12n5o13p3 + sphinganine c18h40no2 -> proton + adp c10h12n5o10p2 + sphinganine 1 phosphate c18h39no5p in the cytosol. sphingolipid long chain base kinase (sphinganine) (EC 2.7.1.91), encoded by Sphk2 or Sphk1.
- h2o + sphinganine 1 phosphate c18h39no5p -> phosphate + sphinganine c18h40no2 in the cytosol. 3-sn-phosphatidate phosphohydrolase Sphingolipid metabolism EC:3.1.3.4, encoded by Sgpp1 or Sgpp2.
- atp c10h12n5o13p3 + phytosphingosine -> proton + adp c10h12n5o10p2 + phytosphingosine-1-phosphate in the cytosol. Sphingosine Kinase 1, encoded by Sphk1.
- atp c10h12n5o13p3 + sphingosine cytosol -> proton + adp c10h12n5o10p2 + sphingosine 1-phosphate in the cytosol. sphingosine kinase 2 (EC 2.7.1.91), encoded by Sphk2 or Sphk1.
- sphingosine 1-phosphate -> ethanolamine phosphate c2h7no4p + hexadecenal in the cytosol. sphinganine-1-phosphate palmitaldehyde-lyase, encoded by Sgpl1.
- proton + nicotinamide adenine dinucleotide phosphate - reduced + hexadecenal -> nicotinamide adenine dinucleotide phosphate + hexadecanal c16h32o in the cytosol. hexadecanal:NADP+ delta2-oxidoreductase, no gene assigned.
- phosphatidylcholine + n-acylsphingosine -> Diacylglycerol + sphingomyelin betaine in the cytosol. Sphingomyelin synthase (cho), encoded by Sgms1 or Sgms2.
- h2o + sphingomyelin betaine -> proton + n-acylsphingosine + choline phosphate c5h13no4p in the cytosol. Sphingomyelin Phosphodiesterase, encoded by Smpd3 or Smpd2 or Smpd4 or Smpd1 or Enpp7.
- h2o + digalactosylceramide -> d-galactose + d-galactosyl-n-acylsphingosine in the lysosome. galactosidase, alpha, encoded by Gla.
- d-glucosyl-n-acylsphingosine + udpgalactose -> proton + udp c9h11n2o12p2 + galactosyl glucosyl ceramide in the endoplasmic reticulum. HMR 0765, encoded by Glt8d1 or B4galt7 or Pigv or Pigb or Pomgnt1 or B4galt1 or Uggt2 or Galntl5 or Galnt7 or B4galt2 or A4gnt or B4galt6 or Glt8d2 or B4galt4 or LOC100760777 or Stt3a or Uggt1 or B4galnt3 or Pigm or Ogt or Gbgt1 or B3gnt7 or B4galt5 or B4galt3 or B3galt2 or B3galnt2 or Poglut1 or Stt3b or B4galnt2 or Mgat5b or B3gnt2 or B3galt1 or Fut9 or Fut10 or B3gntl1 or B3gnt4 or B3gnt5 or B3gnt8 or B3gnt3 or Fut7 or B3galt5 or B3glct or Fut4 or Fut11 or B3gnt6 or LOC100761532 or Mgat4d or B3gnt9 or Alg1.
- proton + udp c9h11n2o12p2 + alpha galnac globoside -> udp-n-acetyl-d-galactosamine + globoside in the lysosome. N-acetylgalactosaminidase, alpha-, encoded by Naga.
- h2o + alpha-n-acetylneuraminosyl-(2->3)-beta-d-galactosyl-(1->4)-beta-d-glucosylceramide(1-); gm3 -> n-acetylneuraminate + galactosyl glucosyl ceramide in the lysosome. Sialidase, Lysosomal (Neu1), encoded by Glb1 and Neu1 and Ctsa and Galns.
- h2o + galactosyl glucosyl ceramide -> d-galactose + d-glucosyl-n-acylsphingosine in the lysosome. Beta-galactosidase, encoded by (Galns and Glb1 and Ctsa) or (Glb1 and Ctsa).
- h2o + d-glucosyl-n-acylsphingosine -> d-glucose + n-acylsphingosine in the lysosome. Glucosylceramidase, encoded by Gba1.
- h2o + gt1b -> n-acetylneuraminate + gd1b in the cytosol. Sialidase, Cytosol (Neu2), encoded by Neu2.
- h2o + gd1b -> n-acetylneuraminate + ganglioside gm1 in the cytosol. Sialidase, Cytosol (Neu2), encoded by Neu2.
- h2o + ganglioside gm1 -> n-acetylneuraminate + gibberellin a1(1-) in the cytosol. Sialidase, Cytosol (Neu2), encoded by Neu2.
- h2o + n-acetylneuraminosyl-d-galactosyl-n-acetyl-d-galactosaminyl-(n-acetylneuraminosyl)-d-galactosyl-d-glucosylceramide dianion -> ganglioside gm1 + n-acetylneuraminate in the extracellular space. Sialidase, Plasma Membrane (Neu3), encoded by Neu3.
- h2o + gd2 -> n-acetyl-beta-d-galactosaminyl-(1->4)-[alpha-n-acetylneuraminosyl-(2->3)]-beta-d-galactosyl-beta-d-glucosyl-(1<->1)-ceramide anion + n-acetylneuraminate in the extracellular space. Sialidase, Plasma Membrane (Neu3), encoded by Neu3.
- h2o + n-acetyl-beta-d-galactosaminyl-(1->4)-[alpha-n-acetylneuraminosyl-(2->3)]-beta-d-galactosyl-beta-d-glucosyl-(1<->1)-ceramide anion -> n-acetyl-d-galactosamine + alpha-n-acetylneuraminosyl-(2->3)-beta-d-galactosyl-(1->4)-beta-d-glucosylceramide(1-); gm3 in the extracellular space. Hexosaminidase A, Plasma Membrane, encoded by (Hexa and LOC100756663) or LOC100756951 or (LOC100766960 and Gm2a).
- h2o + alpha-n-acetylneuraminosyl-(2->3)-beta-d-galactosyl-(1->4)-beta-d-glucosylceramide(1-); gm3 -> galactosyl glucosyl ceramide + n-acetylneuraminate in the extracellular space. Sialidase, Plasma Membrane (Neu3), encoded by Neu3.
- h2o + galactosyl glucosyl ceramide -> d-galactose + d-glucosyl-n-acylsphingosine in the extracellular space. Beta-Galactosidase, Plasma Membrane, encoded by Glb1.
- h2o + n-acetylneuraminosyl-d-galactosyl-n-acetyl-d-galactosaminyl-(n-acetylneuraminosyl)-d-galactosyl-d-glucosylceramide dianion -> n-acetylneuraminate + ganglioside gm1 in the nucleus. Sialidase, Nucleus (Neu3 Or Neu1), encoded by Neu3 or Neu1.
- h2o + gm1b -> n-acetylneuraminate + gibberellin a1(1-) in the extracellular space. Sialidase, Plasma Membrane (Neu3), encoded by Neu3.
- h2o + sphinganine 1 phosphate c18h39no5p -> phosphate + sphinganine c18h40no2 in the endoplasmic reticulum. sphingoid base-phosphate phosphatase (sphinganine 1-phosphatase), endoplasmic reticulum (EC 3.1.3, 3.1.3.-, 3.1.3.4), encoded by Sgpp1 or Sgpp2.
- h2o + sphingosine 1-phosphate -> phosphate + sphingosine cytosol in the endoplasmic reticulum. sphingoid base-phosphate phosphatase (sphinganine 1-phosphatase), endoplasmic reticulum (EC 3.1.3.4), encoded by Sgpp1 or Sgpp2.
- proton + l-serine + palmitoyl-coa (n-c16:0coa) -> co2 + coenzyme a + 3 dehydrosphinganine c18h38no2 in the cytosol. serine C-palmitoyltransferase (EC 2.3.1.50), encoded by (Sptlc1 and Sptlc2) or (Sptlc1 and Sptlc3).
- proton + nicotinamide adenine dinucleotide phosphate - reduced + 3 dehydrosphinganine c18h38no2 -> nicotinamide adenine dinucleotide phosphate + sphinganine c18h40no2 in the cytosol. 3-Dehydrosphinganine reductase (EC 1.1.1.102), encoded by Kdsr.
- h2o + sphingomyelin betaine -> proton + choline phosphate c5h13no4p + n-acylsphingosine in the lysosome. sphingomyelin phosphodiesterase 3, neutral membrane (neutral sphingomyelinase II), encoded by Smpd1.
- n-acylsphingosine + phosphatidylcholine -> sphingomyelin betaine + Diacylglycerol in the Golgi apparatus. Sphingomyelin Synthase 1 Or Sphingomyelin Synthase 2, encoded by Sgms2 or Sgms1.